biotin biosynthesis I in an organism or community that the file does not name
Subsystem of bin20.mdl (vicru93/Community-scale-metabolic-modelling-in-AD), a genome-scale metabolic model of an organism or community that the file does not name. It holds 5 reactions and 4 genes.
The model file names no subsystems; reactions are grouped by the subsystem or pathway that their identifiers have in BiGG, VMH, KEGG or MetaCyc, so a group may be only a fragment of its pathway.

reaction | equation | compartment | EC | gene rule | PMID
rxn47768_c0: 3-oxo-glutaryl-[acp] methyl ester synthase | Malonyl-acyl-carrierprotein- + Malonyl-acp-methyl-ester ⇌ CO2 + ACP + 3-Ketoglutaryl-ACP-methyl-ester | cytosol | - | bin20.fa_assembly.RAST.CDS.1515_mRNA and bin20.fa_assembly.RAST.CDS.1515 | -
rxn21857_c0: 3-oxo-glutaryl-[acp] methyl ester reductase | NADPH + H+ + 3-Ketoglutaryl-ACP-methyl-ester ⇌ NADP + 3-Hydroxyglutaryl-ACP-methyl-ester | cytosol | 1.1.1.100 | bin20.fa_assembly.RAST.CDS.1517 | -
rxn21858_c0: RXN-11477 | 3-Hydroxyglutaryl-ACP-methyl-ester → H2O + Enoylglutaryl-ACP-methyl-esters | cytosol | 4.2.1.59 | bin20.fa_assembly.RAST.CDS.565 | -
rxn21861_c0: 3-oxo-pimeloyl-[acp] methyl ester reductase | NADPH + H+ + 3-Ketopimeloyl-ACP-methyl-esters ⇌ NADP + 3-hydroxypimeloyl-ACP-methyl-esters | cytosol | 1.1.1.100 | bin20.fa_assembly.RAST.CDS.1517 | -
rxn21862_c0: RXN-11481 | 3-hydroxypimeloyl-ACP-methyl-esters → H2O + Enoylpimeloyl-ACP-methyl-esters | cytosol | 4.2.1.59 | bin20.fa_assembly.RAST.CDS.565 | -

Genes: bin20.fa_assembly.RAST.CDS.1517, bin20.fa_assembly.RAST.CDS.1515_mRNA, bin20.fa_assembly.RAST.CDS.1515, bin20.fa_assembly.RAST.CDS.565